Membrane Lipid Metabolism in Clostridium ventriculi 2789STDY5834858
Subsystem of EMBL GEMs Clostridium ventriculi 2789STDY5834858, a genome-scale metabolic model of Clostridium ventriculi 2789STDY5834858. It holds 27 reactions and 11 genes.
The model file names no subsystems; reactions are grouped by the subsystem or pathway that their identifiers have in BiGG, VMH, KEGG or MetaCyc, so a group may be only a fragment of its pathway.

1. Acetyl-CoA C-acetyltransferase, EC 2.3.1.9
   2 Acetyl-CoA ⇌ Acetoacetyl-CoA + Coenzyme A  (cytosol)
   Genes: WP_055260109.1

2. 3-hydroxyacyl-CoA dehydrogenase (acetoacetyl-CoA), EC 1.1.1.35
   Acetoacetyl-CoA + H+ + Nicotinamide adenine dinucleotide - reduced ⇌ (S)-3-Hydroxybutanoyl-CoA + Nicotinamide adenine dinucleotide  (cytosol)
   Genes: WP_055260110.1

3. 3-hydroxyacyl-CoA dehydratase (3-hydroxybutanoyl-CoA), EC 4.2.1.55
   (S)-3-Hydroxybutanoyl-CoA ⇌ Crotonoyl-CoA + H2O  (cytosol)
   Genes: WP_055260108.1

4. Acetyl-CoA C-acyltransferase (butanoyl-CoA) (r), EC 2.3.1.9
   Acetyl-CoA + Butanoyl-CoA ⇌ 3-Oxohexanoyl-CoA + Coenzyme A  (cytosol)
   Genes: WP_055260109.1

5. 3-hydroxyacyl-CoA dehydrogenase (3-oxohexanoyl-CoA), EC 1.1.1.35
   3-Oxohexanoyl-CoA + H+ + Nicotinamide adenine dinucleotide - reduced ⇌ (S)-3-Hydroxyhexanoyl-CoA + Nicotinamide adenine dinucleotide  (cytosol)
   Genes: WP_055260110.1

6. 3-hydroxyacyl-CoA dehydratase (3-hydroxyhexanoyl-CoA), EC 4.2.1.74
   (S)-3-Hydroxyhexanoyl-CoA ⇌ H2O + Trans-Hex-2-enoyl-CoA  (cytosol)
   Genes: WP_055260108.1

7. Acetyl-CoA C-acyltransferase (hexanoyl-CoA) (r), EC 2.3.1.9
   Acetyl-CoA + Hexanoyl-CoA (n-C6:0CoA) ⇌ 3-Oxooctanoyl-CoA + Coenzyme A  (cytosol)

8. 3-hydroxyacyl-CoA dehydrogenase (3-oxooctanoyl-CoA), EC 1.1.1.35
   3-Oxooctanoyl-CoA + H+ + Nicotinamide adenine dinucleotide - reduced ⇌ (S)-3-Hydroxyoctanoyl-CoA + Nicotinamide adenine dinucleotide  (cytosol)
   Genes: WP_055260110.1

9. Acetyl-CoA carboxylase, EC 6.4.1.2
   Acetyl-CoA + ATP + Bicarbonate → ADP + H+ + Malonyl-CoA + Phosphate  (cytosol)
   Genes: WP_055257015.1 and WP_055257016.1 and WP_055257017.1 and WP_055257019.1

10. Malonyl-CoA-ACP transacylase, EC 2.3.1.86
   Acyl carrier protein + Malonyl-CoA ⇌ Coenzyme A + Malonyl-[acyl-carrier protein]  (cytosol)
   Genes: WP_055257022.1 and WP_055257185.1

11. Beta-ketoacyl-ACP synthase, EC 2.3.1.86
   Acetyl-ACP + H+ + Malonyl-[acyl-carrier protein] → Acyl carrier protein + Acetoacetyl-ACP + CO2  (cytosol)
   Genes: WP_055257020.1

12. Acetyl-CoA ACP transacylase, EC 2.3.1.86
   Acyl carrier protein + Acetyl-CoA ⇌ Acetyl-ACP + Coenzyme A  (cytosol)
   Genes: WP_055257023.1 and WP_055257185.1

13. Beta-ketoacyl-ACP synthase (2), EC 2.3.1.180
   Acetyl-CoA + H+ + Malonyl-[acyl-carrier protein] → Acetoacetyl-ACP + CO2 + Coenzyme A  (cytosol)
   Genes: WP_055257023.1

14. Acyl-CoA dehydrogenase (dodecanoyl-CoA), EC 1.3.99.3
   Dodecanoyl-CoA (n-C12:0CoA) + Flavin adenine dinucleotide oxidized → Trans-Dodec-2-enoyl-CoA + Flavin adenine dinucleotide reduced  (cytosol)

15. 3-hydroxyacyl-CoA dehydratase (3-hydroxydodecanoyl-CoA), EC 4.2.1.74
   (S)-3-Hydroxydodecanoyl-CoA ⇌ Trans-Dodec-2-enoyl-CoA + H2O  (cytosol)
   Genes: WP_055260108.1

16. 3-cis-2-trans-enoyl-CoA isomerase, EC 5.3.3.8
   Tetradecenoyl-CoA (n-C14:1CoA) ⇌ Trans-Tetradec-2-enoyl-CoA  (cytosol)
   Genes: WP_055260108.1

17. 3-hydroxyacyl-CoA dehydratase (3-hydroxytetradecanoyl-CoA), EC 4.2.1.74
   (S)-3-Hydroxytetradecanoyl-CoA ⇌ H2O + Trans-Tetradec-2-enoyl-CoA  (cytosol)
   Genes: WP_055260108.1

18. 3-cis-2-trans-enoyl-CoA isomerase, EC 5.3.3.8
   Hexadecenoyl-CoA (n-C16:1CoA) ⇌ Trans-Hexadec-2-enoyl-CoA  (cytosol)
   Genes: WP_055260108.1

19. 3-hydroxyacyl-CoA dehydratase (3-hydroxyhexadecanoyl-CoA), EC 4.2.1.74
   (S)-3-Hydroxyhexadecanoyl-CoA ⇌ H2O + Trans-Hexadec-2-enoyl-CoA  (cytosol)
   Genes: WP_055260108.1

20. 3-cis-2-trans-enoyl-CoA isomerase, EC 5.3.3.8
   Octadecenoyl-CoA (n-C18:1CoA) ⇌ Trans-Octadec-2-enoyl-CoA  (cytosol)
   Genes: WP_055260108.1

21. 3-hydroxyacyl-CoA dehydratase (3-hydroxyoctadecanoyl-CoA), EC 4.2.1.134
   (S)-3-Hydroxyoctadecanoyl-CoA ⇌ H2O + Trans-Octadec-2-enoyl-CoA  (cytosol)
   Genes: WP_055260108.1

22. 3-hydroxyacyl-CoA dehydrogenase (3-oxodecanoyl-CoA), EC 1.1.1.35
   3-Oxodecanoyl-CoA + H+ + Nicotinamide adenine dinucleotide - reduced ⇌ (S)-3-Hydroxydecanoyl-CoA + Nicotinamide adenine dinucleotide  (cytosol)
   Genes: WP_055260110.1

23. 3-hydroxyacyl-CoA dehydratase (3-hydroxydecanoyl-CoA), EC 4.2.1.74
   (S)-3-Hydroxydecanoyl-CoA ⇌ Trans-Dec-2-enoyl-CoA + H2O  (cytosol)
   Genes: WP_055260108.1

24. 3-hydroxyacyl-CoA dehydrogenase (3-oxododecanoyl-CoA), EC 1.1.1.35
   3-Oxododecanoyl-CoA + H+ + Nicotinamide adenine dinucleotide - reduced ⇌ (S)-3-Hydroxydodecanoyl-CoA + Nicotinamide adenine dinucleotide  (cytosol)
   Genes: WP_055260110.1

25. 3-hydroxyacyl-CoA dehydrogenase (3-oxotetradecanoyl-CoA), EC 1.1.1.35
   3-Oxotetradecanoyl-CoA + H+ + Nicotinamide adenine dinucleotide - reduced ⇌ (S)-3-Hydroxytetradecanoyl-CoA + Nicotinamide adenine dinucleotide  (cytosol)
   Genes: WP_055260110.1

26. 3-hydroxyacyl-CoA dehydrogenase (3-oxohexadecanoyl-CoA), EC 1.1.1.35
   3-Oxohexadecanoyl-CoA + H+ + Nicotinamide adenine dinucleotide - reduced ⇌ (S)-3-Hydroxyhexadecanoyl-CoA + Nicotinamide adenine dinucleotide  (cytosol)
   Genes: WP_055260110.1

27. 3-hydroxyacyl-CoA dehydrogenase (3-oxooctadecanoyl-CoA), peroxisomal, EC 1.1.1.35
   3-Oxooctadecanoyl-CoA + H+ + Nicotinamide adenine dinucleotide - reduced ⇌ (S)-3-Hydroxyoctadecanoyl-CoA + Nicotinamide adenine dinucleotide  (cytosol)
   Genes: WP_055260110.1

Genes: WP_055260109.1, WP_055257015.1, WP_055257016.1, WP_055257017.1, WP_055257019.1, WP_055257023.1, WP_055257185.1, WP_055260108.1, WP_055260110.1, WP_055257020.1, WP_055257022.1